546269.21 (emmamglass/ProbioticsAndWomensHealth): Arginine and proline metabolism
Organism: Filifactor alocis ATCC 35896
25 reactions and 25 genes.
The model file names no subsystems; reactions are grouped by the subsystem or pathway that their identifiers have in BiGG, VMH, KEGG or MetaCyc, so a group may be only a fragment of its pathway.
Gene identifiers with a prefix, such as faa:HMPREF0389_01027, appear to be sequence matches in KEGG and can belong to other species.

1. N4-Acetylaminobutanal:NAD+ oxidoreductase, EC 1.2.1.3
   N4-Acetylaminobutanal + H2O + NAD <=> 4-Acetamidobutanoate + NADH + 2 H+  (cytosol)
   Genes: faa:HMPREF0389_01027

2. 4-Aminobutyraldehyde:NAD+ oxidoreductase, EC 1.2.1.3
   4-Aminobutanal + H2O + NADP <=> GABA + NADPH + 2 H+  (cytosol)
   Genes: faa:HMPREF0389_01027

3. 1-pyrroline dehydrogenase, EC 1.2.1.-, 1.2.1.19, 1.2.1.3
   H2O + NAD + 4-Aminobutanal <=> NADH + 2 H+ + GABA  (cytosol)
   Genes: faa:HMPREF0389_01027

4. ARGDC, EC 4.1.1.19
   L-Arginine + H+ <=> Agmatine + CO2  (cytosol)
   Genes: faa:HMPREF0389_00102

5. 4-Guanidinobutanamide amidohydrolase, EC 3.5.1.4
   4-Guanidinobutanamide + H2O => 4-Guanidinobutanoate + NH3  (cytosol)
   Genes: lagg:B0E33_10030

6. Acetyl-Coa:Putrescine N-Acetyltransferase, EC 2.3.1.57
   Putrescine + Acetyl-CoA => N-Acetylputrescine + CoA + H+  (cytosol)
   Genes: cst:CLOST_2563 or abc:ACICU_01628

7. Urea-1-carboxylate amidohydrolase, EC 3.5.1.54
   Allophanate + H2O + 3 H+ => 2 CO2 + 2 NH3  (cytosol)
   Genes: ndp:E2C04_14660

8. 2-N-acetyl-L-ornithine:2-oxoglutarate 5-aminotransferase, EC 2.6.1.11
   N-Acetylornithine + 2-Oxoglutarate <=> L-Glutamate + 2-Acetamido-5-oxopentanoate  (cytosol)
   Genes: faa:HMPREF0389_01570

9. Amino-Acid N-Acetyltransferase, EC 2.3.1.1
   Acetyl-CoA + L-Glutamate => N-Acetyl-L-glutamate + CoA + H+  (cytosol)
   Genes: pjd:Pjdr2_2169 or faa:HMPREF0389_01568

10. ACETYLGLUTKIN-RXN, EC 2.7.2.8
   ATP + N-Acetyl-L-glutamate <=> ADP + n-acetylglutamyl-phosphate  (cytosol)
   Genes: faa:HMPREF0389_01569

11. N-Acetyl-G-Glutamyl-Phosphate Reductase, Irreversible, Mitochondrial, EC 1.2.1.38
   n-acetylglutamyl-phosphate + NADPH + H+ <=> 2-Acetamido-5-oxopentanoate + NADP + Phosphate  (cytosol)
   Genes: faa:HMPREF0389_01567

12. 2-N-acetyl-L-ornithine:L-glutamate N-acetyltransferase, EC 2.3.1.35
   L-Glutamate + N-Acetylornithine <=> Ornithine + N-Acetyl-L-glutamate  (cytosol)
   Genes: faa:HMPREF0389_01568

13. 2-N-acetyl-L-ornithine amidohydrolase, EC 3.5.1.14, 3.5.1.16
   H2O + N-Acetylornithine <=> Acetate + Ornithine  (cytosol)
   Genes: mln:A9174_32060

14. N-acetyl-L-citrulline amidohydrolase, EC 3.5.1.16
   N-Acetyl-L-citrulline + H2O <=> Citrulline + Acetate  (cytosol)
   Genes: mln:A9174_32060

15. ATP-L-glutamate 5-phosphotransferase, EC 2.7.2.11
   ATP + L-Glutamate <=> L-Glutamyl 5-phosphate + ADP  (cytosol)
   Genes: faa:HMPREF0389_00461

16. Glutamate-5-Semialdehyde Dehydrogenase, Glyoxysome, EC 1.2.1.41
   NADPH + H+ + L-Glutamyl 5-phosphate => L-Glutamate5-semialdehyde + NADP + Phosphate  (cytosol)
   Genes: faa:HMPREF0389_00460

17. L-erythro-4-Hydroxyglutamate:2-oxoglutarate aminotransferase, EC 2.6.1.1, 2.6.1.23
   (2S,4R)-2-amino-4-hydroxypentanedioate + 2-Oxoglutarate <=> (2R)-2-hydroxy-4-oxopentanedioate + L-Glutamate  (cytosol)
   Genes: faa:HMPREF0389_00952 or faa:HMPREF0389_00493 or faa:HMPREF0389_01442

18. 1-pyrroline-5-carboxylate reductase, EC 1.5.1.2
   L-Proline + NADP <=> 1-Pyrroline-5-carboxylate + NADPH + 2 H+  (cytosol)
   Genes: fpla:A4U99_07255 or faa:HMPREF0389_00119

19. 1-pyrroline-5-carboxylate reductase, EC 1.5.1.2
   NAD + L-Proline <=> NADH + 2 H+ + 1-Pyrroline-5-carboxylate  (cytosol)
   Genes: fpla:A4U99_07255 or faa:HMPREF0389_00119

20. HPROa, EC 1.5.1.2
   trans-4-Hydroxy-L-proline + NAD <=> 3-Hydroxy-L-1-pyrroline-5-carboxylate + NADH + 2 H+  (cytosol)
   Genes: fpla:A4U99_07255 or faa:HMPREF0389_00119

21. L-hydroxyproline dehydrogenase (NADP), EC 1.5.1.2
   NADP + trans-4-Hydroxy-L-proline <=> NADPH + 2 H+ + 3-Hydroxy-L-1-pyrroline-5-carboxylate  (cytosol)
   Genes: fpla:A4U99_07255 or faa:HMPREF0389_00119

22. Creatinine amidohydrolase, EC 3.5.2.10
   Creatinine + H2O <=> Creatine  (cytosol)
   Genes: crs:FQB35_12790

23. 5-Aminopentanoate:lipoate oxidoreductase (cyclizing), EC 1.21.4.1
   (R)-Lipoic acid + 5-Aminopentanoate <=> D-Proline + Dihydrolipoate  (cytosol)
   Genes: faa:HMPREF0389_01077

24. ARGININE-DEIMINASE-RXN, EC 3.5.3.6
   H2O + L-Arginine => NH3 + Citrulline  (cytosol)
   Genes: faa:HMPREF0389_01353 or faa:HMPREF0389_01584 or amic:Ami3637_09000

25. Creatinine iminohydrolase, EC 3.5.4.1, 3.5.4.21
   H2O + H+ + Creatinine <=> N-Methylhydantoin + NH3  (cytosol)
   Genes: loki:Lokiarch_40350